Pathway: Fatty acid degradation - Leptospira borgpetersenii JB197
KEGG pathway lbj00071
Organism: Leptospira borgpetersenii JB197 (Prokaryotes > Bacteria > Spirochaetota > Leptospira)
The steps and any description are KEGG's general ones. This genome's genes are matched to them by orthology.
Class: Metabolism > Lipid metabolism

[beta-Oxidation (module M00087, partly present)]
(1) Palmitoyl-CoA => trans-Hexadec-2-enoyl-CoA. Palmitoyl-CoA + FAD <=> trans-Hexadec-2-enoyl-CoA + FADH2 (R01279, EC 1.3.8.7). Catalysed by acyl-CoA dehydrogenase: LBJ_0568, caiA-2 (LBJ_1583), caiA-4 (LBJ_2467), LBJ_2860.
(2) trans-Hexadec-2-enoyl-CoA <=> (S)-3-Hydroxyhexadecanoyl-CoA. Reaction R04738. No gene is listed for this step.
(3) (S)-3-Hydroxyhexadecanoyl-CoA <=> 3-Oxopalmitoyl-CoA. Reaction R04737. No gene is listed for this step.
(4) 3-Oxopalmitoyl-CoA <=> Tetradecanoyl-CoA + Acetyl-CoA. Tetradecanoyl-CoA + Acetyl-CoA <=> CoA + 3-Oxopalmitoyl-CoA (R03991, EC 2.3.1.16). Catalysed by acetyl-CoA acyltransferase: paaJ-3 (LBJ_1020).
(5) Tetradecanoyl-CoA => trans-Tetradec-2-enoyl-CoA. Tetradecanoyl-CoA + FAD <=> trans-Tetradec-2-enoyl-CoA + FADH2 (R03990, EC 1.3.8.7). Catalysed by acyl-CoA dehydrogenase: LBJ_0568, caiA-2, caiA-4, LBJ_2860.
(6) trans-Tetradec-2-enoyl-CoA <=> (S)-3-Hydroxytetradecanoyl-CoA. Reaction R04740. No gene is listed for this step.
(7) (S)-3-Hydroxytetradecanoyl-CoA <=> 3-Oxotetradecanoyl-CoA. Reaction R04739. No gene is listed for this step.
(8) 3-Oxotetradecanoyl-CoA <=> Lauroyl-CoA + Acetyl-CoA. Lauroyl-CoA + Acetyl-CoA <=> CoA + 3-Oxotetradecanoyl-CoA (R03858, EC 2.3.1.16). Catalysed by acetyl-CoA acyltransferase: paaJ-3.
(9) Lauroyl-CoA => 2-trans-Dodecenoyl-CoA. Lauroyl-CoA + FAD <=> 2-trans-Dodecenoyl-CoA + FADH2 (R03857, EC 1.3.8.7). Catalysed by acyl-CoA dehydrogenase: LBJ_0568, caiA-2, caiA-4, LBJ_2860.
(10) 2-trans-Dodecenoyl-CoA <=> (S)-3-Hydroxydodecanoyl-CoA. Reaction R04170. No gene is listed for this step.
(11) (S)-3-Hydroxydodecanoyl-CoA <=> 3-Oxododecanoyl-CoA. Reaction R04741. No gene is listed for this step.
(12) 3-Oxododecanoyl-CoA <=> Decanoyl-CoA + Acetyl-CoA. Decanoyl-CoA + Acetyl-CoA <=> CoA + 3-Oxododecanoyl-CoA (R04742, EC 2.3.1.16). Catalysed by acetyl-CoA acyltransferase: paaJ-3.
(13) Decanoyl-CoA => trans-Dec-2-enoyl-CoA. Decanoyl-CoA + FAD <=> trans-Dec-2-enoyl-CoA + FADH2 (R04754, EC 1.3.8.7). Catalysed by acyl-CoA dehydrogenase: LBJ_0568, caiA-2, caiA-4, LBJ_2860.
(14) trans-Dec-2-enoyl-CoA <=> (S)-Hydroxydecanoyl-CoA. Reaction R04744. No gene is listed for this step.
(15) (S)-Hydroxydecanoyl-CoA <=> 3-Oxodecanoyl-CoA. Reaction R04743. No gene is listed for this step.
(16) 3-Oxodecanoyl-CoA <=> Octanoyl-CoA + Acetyl-CoA. Octanoyl-CoA + Acetyl-CoA <=> CoA + 3-Oxodecanoyl-CoA (R03778, EC 2.3.1.16). Catalysed by acetyl-CoA acyltransferase: paaJ-3.
(17) Octanoyl-CoA => trans-Oct-2-enoyl-CoA. Octanoyl-CoA + FAD <=> trans-Oct-2-enoyl-CoA + FADH2 (R03777, EC 1.3.8.7). Catalysed by acyl-CoA dehydrogenase: LBJ_0568, caiA-2, caiA-4, LBJ_2860.
(18) trans-Oct-2-enoyl-CoA <=> (S)-3-Hydroxyoctanoyl-CoA. Reaction R04746. No gene is listed for this step.
(19) (S)-3-Hydroxyoctanoyl-CoA <=> 3-Oxooctanoyl-CoA. Reaction R04745. No gene is listed for this step.
(20) 3-Oxooctanoyl-CoA <=> Hexanoyl-CoA + Acetyl-CoA. Hexanoyl-CoA + Acetyl-CoA <=> CoA + 3-Oxooctanoyl-CoA (R04747, EC 2.3.1.16). Catalysed by acetyl-CoA acyltransferase: paaJ-3.
(21) Hexanoyl-CoA => trans-Hex-2-enoyl-CoA. Hexanoyl-CoA + FAD <=> trans-Hex-2-enoyl-CoA + FADH2 (R04751, EC 1.3.8.7). Catalysed by acyl-CoA dehydrogenase: LBJ_0568, caiA-2, caiA-4, LBJ_2860.
(22) trans-Hex-2-enoyl-CoA <=> (S)-Hydroxyhexanoyl-CoA. Reaction R04749. No gene is listed for this step.
(23) (S)-Hydroxyhexanoyl-CoA <=> 3-Oxohexanoyl-CoA. Reaction R04748. No gene is listed for this step.
(24) 3-Oxohexanoyl-CoA <=> Butanoyl-CoA + Acetyl-CoA. Acetyl-CoA + Butanoyl-CoA <=> CoA + 3-Oxohexanoyl-CoA (R01177, EC 2.3.1.16, 2.3.1.9). Catalysed by acetyl-CoA C-acetyltransferase: paaJ-5 (LBJ_2901); acetyl-CoA acyltransferase: paaJ-3.
(25) Butanoyl-CoA => Crotonoyl-CoA. Butanoyl-CoA + FAD <=> FADH2 + Crotonoyl-CoA (R01175, EC 1.3.8.7). Catalysed by acyl-CoA dehydrogenase: LBJ_0568, caiA-2, caiA-4, LBJ_2860.
(26) Crotonoyl-CoA <=> (S)-3-Hydroxybutanoyl-CoA. Reaction R03026. No gene is listed for this step.
(27) (S)-3-Hydroxybutanoyl-CoA <=> Acetoacetyl-CoA. Reaction R01975. No gene is listed for this step.
(28) Acetoacetyl-CoA <=> Acetyl-CoA. 2 Acetyl-CoA <=> CoA + Acetoacetyl-CoA (R00238, EC 2.3.1.16, 2.3.1.9). Catalysed by acetyl-CoA C-acetyltransferase: paaJ-5; acetyl-CoA acyltransferase: paaJ-3.

[Further reactions]
* Hexadecanoic acid <=> Palmitoyl-CoA. ATP + Hexadecanoic acid + CoA <=> AMP + Palmitoyl-CoA + Diphosphate (R01280, EC 6.2.1.3). Catalysed by long-chain-fatty-acid---CoA ligase: LBJ_0086, LBJ_1312.
* Primary alcohol <=> Aldehyde. Primary alcohol + NAD+ <=> Aldehyde + NADH + H+ (R00623, EC 1.1.1.1). Catalysed by alcohol dehydrogenase, propanol-preferring: LBJ_2359.
* Aldehyde <=> Fatty acid. Aldehyde + NAD+ + H2O <=> Fatty acid + NADH + H+ (R00631, EC 1.2.1.3). Catalysed by aldehyde dehydrogenase (NAD+): LBJ_0465.

[Modules complete in this genome]
* beta-Oxidation, acyl-CoA synthesis (M00086)
